Carbon fixation in photosynthetic organisms in uncultured Oscillibacter sp.
Subsystem of 876091.0 (lanl/friendlyNets), a genome-scale metabolic model of uncultured Oscillibacter sp.. It holds 3 reactions and 6 genes.
The model file names no subsystems; reactions are grouped by the subsystem or pathway that their identifiers have in BiGG, VMH, KEGG or MetaCyc, so a group may be only a fragment of its pathway.

- Sedoheptulose 1,7-bisphosphate <=> D-Erythrose4-phosphate + Glycerone-phosphate in the cytosol. Sedoheptulose 1,7-bisphosphate D-glyceraldehyde-3-phosphate-lyase (EC 4.1.2.-, 4.1.2.13), encoded by SCJ84280.1 or SCJ64563.1.
- D-fructose-6-phosphate + Glyceraldehyde3-phosphate <=> D-Xylulose5-phosphate + D-Erythrose4-phosphate in the cytosol. D-Fructose 6-phosphate:D-glyceraldehyde-3-phosphate glycolaldehyde transferase (EC 2.2.1.1), encoded by SCJ90384.1 or SCJ75694.1 or SCJ75677.1.
- Phosphate + D-fructose-6-phosphate => H2O + Acetylphosphate + D-Erythrose4-phosphate in the cytosol. D-fructose-6-phosphate D-erythrose-4-phosphate-lyase (adding phosphate; acetyl-phosphate-forming) (EC 4.1.2.22), encoded by SCJ28246.1.